# Metabolic pathways - Sulfuriferula plumbiphila (part 4 of 7)
KEGG pathway splb01100
Organism: Sulfuriferula plumbiphila (Prokaryotes > Bacteria > Betaproteobacteria > Sulfuriferula)
Projected from a reference pathway through KEGG orthologs, so not all of it need apply to this organism.

KDO2-lipid A biosynthesis, Raetz pathway, LpxL-LpxM type (module M00060, partly present)
7) 2,3,2'3'-Tetrakis(3-hydroxytetradecanoyl)-D-glucosaminyl-1,6-beta-D-glucosamine 1,4'-bisphosphate <=> 3-Deoxy-D-manno-octulosonyl-lipid IV(A). 2,3,2'3'-Tetrakis(3-hydroxytetradecanoyl)-D-glucosaminyl-1,6-beta-D-glucosamine 1,4'-bisphosphate + CMP-3-deoxy-D-manno-octulosonate <=> 3-Deoxy-D-manno-octulosonyl-lipid IV(A) + CMP (R04658, EC 2.4.99.12). Catalysed by 3-deoxy-D-manno-octulosonic-acid transferase: SFPGR_08450, waaA (SFPGR_31400).
8) 3-Deoxy-D-manno-octulosonyl-lipid IV(A) <=> KDO2-lipid IVA. 3-Deoxy-D-manno-octulosonyl-lipid IV(A) + CMP-3-deoxy-D-manno-octulosonate <=> KDO2-lipid IVA + CMP (R05074, EC 2.4.99.13). Catalysed by 3-deoxy-D-manno-octulosonic-acid transferase: SFPGR_08450, waaA.
9) KDO2-lipid IVA <=> Lauroyl-KDO2-lipid IV(A). Dodecanoyl-[acyl-carrier protein] + KDO2-lipid IVA <=> Lauroyl-KDO2-lipid IV(A) + Acyl-carrier protein (R05146, EC 2.3.1.241). Catalysed by Kdo2-lipid IVA lauroyltransferase/acyltransferase: SFPGR_00840, SFPGR_00850.
10) Lauroyl-KDO2-lipid IV(A) <=> KDO2-lipid A. Reaction R05075. No gene is listed for this step.

Methionine biosynthesis, aspartate => homoserine => methionine (module M00017, partly present)
1) L-Aspartate <=> 4-Phospho-L-aspartate. Reaction R00480 (SFPGR_09930), as in step 1 of module M00016.
2) 4-Phospho-L-aspartate <=> L-Aspartate 4-semialdehyde. Reaction R02291 (asd, asd-2), as in step 2 of module M00016.
3) L-Aspartate 4-semialdehyde <=> L-Homoserine. Reaction R01773 (hom), as in step 3 of module M00018. Alternatively: Reaction R01775 (hom), as in step 3 of module M00018.
4) L-Homoserine <=> O-Succinyl-L-homoserine. Succinyl-CoA + L-Homoserine <=> CoA + O-Succinyl-L-homoserine (R01777, EC 2.3.1.46). Catalysed by homoserine O-acetyltransferase/O-succinyltransferase: metX (SFPGR_01050).
5) O-Succinyl-L-homoserine <=> L-Cystathionine. Reaction R03260. No gene is listed for this step.
6) From the product of step 3: L-Homoserine <=> O-Phospho-L-homoserine. Reaction R01771 (thrB), as in step 4 of module M00018.
7) O-Phospho-L-homoserine <=> L-Cystathionine. Reaction R13363. No gene is listed for this step.
8) L-Cystathionine <=> L-Homocysteine. L-Cystathionine + H2O <=> L-Homocysteine + Ammonia + Pyruvate (R01286, EC 4.4.1.13). Catalysed by cysteine-S-conjugate beta-lyase: SFPGR_14700.
9) L-Homocysteine <=> L-Methionine. 5-Methyltetrahydrofolate + L-Homocysteine <=> Tetrahydrofolate + L-Methionine (R00946, EC 2.1.1.13). Catalysed by 5-methyltetrahydrofolate--homocysteine methyltransferase: metH (SFPGR_00770). Alternatively: 5-Methyltetrahydropteroyltri-L-glutamate + L-Homocysteine <=> Tetrahydropteroyltri-L-glutamate + L-Methionine (R04405, EC 2.1.1.14). Catalysed by 5-methyltetrahydropteroyltriglutamate--homocysteine methyltransferase: metE (SFPGR_08590).

Photorespiration (module M00532, partly present)
1) D-Ribulose 1,5-bisphosphate <=> 2-Phosphoglycolate + 3-Phospho-D-glycerate. D-Ribulose 1,5-bisphosphate + Oxygen <=> 3-Phospho-D-glycerate + 2-Phosphoglycolate (R03140, EC 4.1.1.39). Catalysed by ribulose-bisphosphate carboxylase large chain: cbbL_1, cbbL_2, cbbL_3; ribulose-bisphosphate carboxylase small chain: SFPGR_00360, rbcS_1, rbcS_2.
2) 2-Phosphoglycolate <=> Glycolate. 2-Phosphoglycolate + H2O <=> Glycolate + Orthophosphate (R01334, EC 3.1.3.18). Catalysed by phosphoglycolate phosphatase: gph (SFPGR_05380), SFPGR_22880.
3) Glycolate + Oxygen <=> Glyoxylate + Hydrogen peroxide (R00475, EC 1.1.3.15). Catalysed by glycolate dehydrogenase FAD-linked subunit: glcD (SFPGR_32740); glycolate dehydrogenase FAD-binding subunit: glcE (SFPGR_32750); glycolate dehydrogenase iron-sulfur subunit: SFPGR_32760.
4) Hydrogen peroxide => Oxygen. 2 Hydrogen peroxide <=> Oxygen + 2 H2O (R00009, EC 1.11.1.6). Catalysed by catalase: katE_1 (SFPGR_08580), katE_2 (SFPGR_34010).
5) From the product of step 3: Glyoxylate + L-Glutamate <=> 2-Oxoglutarate + Glycine. Glycine + 2-Oxoglutarate <=> Glyoxylate + L-Glutamate (R00372, EC 2.6.1.44). Catalysed by alanine-glyoxylate transaminase / serine-glyoxylate transaminase / serine-pyruvate transaminase: SFPGR_02220.
- Alternative to step 5: Glyoxylate <=> Glycine. L-Alanine + Glyoxylate <=> Pyruvate + Glycine (R00369, EC 2.6.1.44). Catalysed by alanine-glyoxylate transaminase / serine-glyoxylate transaminase / serine-pyruvate transaminase: SFPGR_02220.
6) Glycine <=> L-Serine. 5,10-Methylenetetrahydrofolate + Glycine + H2O <=> Tetrahydrofolate + L-Serine (R00945, EC 2.1.2.1). Catalysed by glycine hydroxymethyltransferase: glyA1 (SFPGR_08040).
7) L-Serine + Glyoxylate <=> Hydroxypyruvate + Glycine (R00588, EC 2.6.1.45). Catalysed by alanine-glyoxylate transaminase / serine-glyoxylate transaminase / serine-pyruvate transaminase: SFPGR_02220.
8) Hydroxypyruvate <=> D-Glycerate. D-Glycerate + NAD+ <=> Hydroxypyruvate + NADH + H+ (R01388, EC 1.1.1.29). Catalysed by glycerate dehydrogenase: SFPGR_32710.
9) D-Glycerate <=> 3-Phospho-D-glycerate. Reaction R01514. No gene is listed for this step.
10) From the product of step 7: Glycine <=> Ammonia. Reaction R01221 (gcvPA, gcvPB, lpdA, SFPGR_15360, SFPGR_16480, gcvT, gcvH3_1, gcvH2, gcvH, gcvH5, gcvH3_2), as in step 4 of module M00621.

Cobalamin biosynthesis, anaerobic, uroporphyrinogen III => sirohydrochlorin => cobyrinate a,c-diamide (module M00924, partly present)
1) Uroporphyrinogen III <=> Precorrin 2. 2 S-Adenosyl-L-methionine + Uroporphyrinogen III <=> 2 S-Adenosyl-L-homocysteine + Precorrin 2 (R03194, EC 2.1.1.107). Catalysed by uroporphyrin-III C-methyltransferase: cobA-1 (SFPGR_18690), cobA_1 (SFPGR_26610), cobA_2 (SFPGR_34380); uroporphyrin-III C-methyltransferase: SFPGR_33730.
2) Precorrin 2 <=> Sirohydrochlorin. Reaction R03947. No gene is listed for this step.
3) Sirohydrochlorin <=> Cobalt-sirohydrochlorin. Sirohydrochlorin + Cobalt ion <=> Cobalt-sirohydrochlorin + 2 H+ (R05807, EC 4.99.1.3). Catalysed by sirohydrochlorin cobaltochelatase: SFPGR_34420.
4) Cobalt-sirohydrochlorin <=> Cobalt-factor III. Cobalt-sirohydrochlorin + S-Adenosyl-L-methionine <=> Cobalt-factor III + S-Adenosyl-L-homocysteine (R05808, EC 2.1.1.151). Catalysed by precorrin-2/cobalt-factor-2 C20-methyltransferase: SFPGR_26570.
5) Cobalt-factor III <=> Cobalt-precorrin 4. Reaction R11580. No gene is listed for this step.
6) Cobalt-precorrin 4 <=> Cobalt-precorrin 5A. Cobalt-precorrin 4 + S-Adenosyl-L-methionine <=> Cobalt-precorrin 5A + S-Adenosyl-L-homocysteine (R05810, EC 2.1.1.271). Catalysed by precorrin-4/cobalt-precorrin-4 C11-methyltransferase: cobM (SFPGR_26560).
7) Cobalt-precorrin 5A <=> Cobalt-precorrin 5B. Cobalt-precorrin 5A + H2O <=> Cobalt-precorrin 5B + Acetaldehyde (R07772, EC 3.7.1.12). Catalysed by cobalt-precorrin 5A hydrolase: SFPGR_26550.
8) Cobalt-precorrin 5B <=> Cobalt-precorrin 6. Cobalt-precorrin 5B + S-Adenosyl-L-methionine <=> Cobalt-precorrin 6 + S-Adenosyl-L-homocysteine (R07773, EC 2.1.1.195). Catalysed by cobalt-precorrin-5B (C1)-methyltransferase: cbiD (SFPGR_26580).
9) Cobalt-precorrin 6 <=> Cobalt-dihydro-precorrin 6. Reaction R05812. No gene is listed for this step.
10) Cobalt-dihydro-precorrin 6 <=> Cobalt-precorrin 7. Reaction R07774. No gene is listed for this step.
11) Cobalt-precorrin 7 <=> Cobalt-precorrin 8. Cobalt-precorrin 7 + S-Adenosyl-L-methionine <=> Cobalt-precorrin 8 + S-Adenosyl-L-homocysteine (R07775, EC 2.1.1.289). Catalysed by cobalt-precorrin-7 (C5)-methyltransferase: SFPGR_26600.
12) Cobalt-precorrin 8 <=> Cobyrinate (R05814, EC 5.4.99.60). Catalysed by precorrin-8X/cobalt-precorrin-8 methylmutase: SFPGR_26590.
13) Cobyrinate <=> Cob(II)yrinate a,c diamide. Cobyrinate + 2 L-Glutamine + 2 ATP + 2 H2O <=> Cob(II)yrinate a,c diamide + 2 L-Glutamate + 2 ADP + 2 Orthophosphate (R05815, EC 6.3.5.11). Catalysed by cobyrinic acid a,c-diamide synthase: cobB (SFPGR_26510).

Riboflavin biosynthesis, plants and bacteria, GTP => riboflavin/FMN/FAD (module M00125, partly present)
1) GTP <=> 2,5-Diamino-6-(5-phospho-D-ribosylamino)pyrimidin-4(3H)-one. GTP + 4 H2O <=> Formate + 2,5-Diamino-6-(5-phospho-D-ribosylamino)pyrimidin-4(3H)-one + 2 Orthophosphate (R00425, EC 3.5.4.25). Catalysed by 3,4-dihydroxy 2-butanone 4-phosphate synthase / GTP cyclohydrolase II: ribB (SFPGR_08000).
2) 2,5-Diamino-6-(5-phospho-D-ribosylamino)pyrimidin-4(3H)-one <=> 5-Amino-6-(5'-phosphoribosylamino)uracil. 2,5-Diamino-6-(5-phospho-D-ribosylamino)pyrimidin-4(3H)-one + H2O <=> 5-Amino-6-(5'-phosphoribosylamino)uracil + Ammonia (R03459, EC 3.5.4.26). Catalysed by diaminohydroxyphosphoribosylaminopyrimidine deaminase / 5-amino-6-(5-phosphoribosylamino)uracil reductase: ribD (SFPGR_08020).
3) 5-Amino-6-(5'-phosphoribosylamino)uracil <=> 5-Amino-6-(5'-phospho-D-ribitylamino)uracil. 5-Amino-6-(5'-phospho-D-ribitylamino)uracil + NADP+ <=> 5-Amino-6-(5'-phosphoribosylamino)uracil + NADPH + H+ (R03458, EC 1.1.1.193). Catalysed by diaminohydroxyphosphoribosylaminopyrimidine deaminase / 5-amino-6-(5-phosphoribosylamino)uracil reductase: ribD.
4) 5-Amino-6-(5'-phospho-D-ribitylamino)uracil <=> 5-Amino-6-(1-D-ribitylamino)uracil. Reaction R07280. No gene is listed for this step.
5) New starting compound: D-Ribulose 5-phosphate <=> L-3,4-Dihydroxybutan-2-one 4-phosphate. D-Ribulose 5-phosphate <=> L-3,4-Dihydroxybutan-2-one 4-phosphate + Formate (R07281, EC 4.1.99.12). Catalysed by 3,4-dihydroxy 2-butanone 4-phosphate synthase / GTP cyclohydrolase II: ribB.
6) 5-Amino-6-(1-D-ribitylamino)uracil + L-3,4-Dihydroxybutan-2-one 4-phosphate <=> 6,7-Dimethyl-8-(D-ribityl)lumazine. 5-Amino-6-(1-D-ribitylamino)uracil + L-3,4-Dihydroxybutan-2-one 4-phosphate <=> 6,7-Dimethyl-8-(D-ribityl)lumazine + 2 H2O + Orthophosphate (R04457, EC 2.5.1.78). Catalysed by 6,7-dimethyl-8-ribityllumazine synthase: ribH (SFPGR_07990).
7) 6,7-Dimethyl-8-(D-ribityl)lumazine <=> Riboflavin. 2 6,7-Dimethyl-8-(D-ribityl)lumazine <=> Riboflavin + 5-Amino-6-(1-D-ribitylamino)uracil (R00066, EC 2.5.1.9). Catalysed by riboflavin synthase: ribE (SFPGR_08010).
8) Riboflavin <=> FMN. ATP + Riboflavin <=> ADP + FMN (R00549, EC 2.7.1.26). Catalysed by riboflavin kinase / FMN adenylyltransferase: ribF (SFPGR_11180).
9) FMN <=> FAD. ATP + FMN <=> Diphosphate + FAD (R00161, EC 2.7.7.2). Catalysed by riboflavin kinase / FMN adenylyltransferase: ribF.

C5 isoprenoid biosynthesis, non-mevalonate pathway (module M00096, partly present)
1) D-Glyceraldehyde 3-phosphate + Pyruvate <=> 1-Deoxy-D-xylulose 5-phosphate. Pyruvate + D-Glyceraldehyde 3-phosphate <=> 1-Deoxy-D-xylulose 5-phosphate + CO2 (R05636, EC 2.2.1.7). Catalysed by 1-deoxy-D-xylulose-5-phosphate synthase: dxs_1 (SFPGR_03590), dxs_2 (SFPGR_27900).
2) 1-Deoxy-D-xylulose 5-phosphate <=> 2-C-Methyl-D-erythritol 4-phosphate. 2-C-Methyl-D-erythritol 4-phosphate + NADP+ <=> 1-Deoxy-D-xylulose 5-phosphate + NADPH + H+ (R05688, EC 1.1.1.267). Catalysed by 1-deoxy-D-xylulose-5-phosphate reductoisomerase: dxr (SFPGR_24670).
3) 2-C-Methyl-D-erythritol 4-phosphate <=> 4-(Cytidine 5'-diphospho)-2-C-methyl-D-erythritol. 2-C-Methyl-D-erythritol 4-phosphate + CTP <=> 4-(Cytidine 5'-diphospho)-2-C-methyl-D-erythritol + Diphosphate (R05633, EC 2.7.7.60). Catalysed by 2-C-methyl-D-erythritol 4-phosphate cytidylyltransferase: ispD (SFPGR_19650).
4) 4-(Cytidine 5'-diphospho)-2-C-methyl-D-erythritol <=> 2-Phospho-4-(cytidine 5'-diphospho)-2-C-methyl-D-erythritol. 4-(Cytidine 5'-diphospho)-2-C-methyl-D-erythritol + ATP <=> 2-Phospho-4-(cytidine 5'-diphospho)-2-C-methyl-D-erythritol + ADP (R05634, EC 2.7.1.148). Catalysed by 4-diphosphocytidyl-2-C-methyl-D-erythritol kinase: ispE (SFPGR_06960).
5) 2-Phospho-4-(cytidine 5'-diphospho)-2-C-methyl-D-erythritol <=> 2-C-Methyl-D-erythritol 2,4-cyclodiphosphate. 2-Phospho-4-(cytidine 5'-diphospho)-2-C-methyl-D-erythritol <=> 2-C-Methyl-D-erythritol 2,4-cyclodiphosphate + CMP (R05637, EC 4.6.1.12). Catalysed by 2-C-methyl-D-erythritol 2,4-cyclodiphosphate synthase: ispF (SFPGR_19640).
6) 2-C-Methyl-D-erythritol 2,4-cyclodiphosphate <=> 1-Hydroxy-2-methyl-2-butenyl 4-diphosphate. 2-C-Methyl-D-erythritol 2,4-cyclodiphosphate + 2 Reduced ferredoxin <=> 1-Hydroxy-2-methyl-2-butenyl 4-diphosphate + H2O + 2 Oxidized ferredoxin (R08689, EC 1.17.7.1). Catalysed by (E)-4-hydroxy-3-methylbut-2-enyl-diphosphate synthase: ispG (SFPGR_08920). Alternatively: 1-Hydroxy-2-methyl-2-butenyl 4-diphosphate + H2O + Oxidized flavodoxin <=> 2-C-Methyl-D-erythritol 2,4-cyclodiphosphate + Reduced flavodoxin (R10859, EC 1.17.7.3). Catalysed by (E)-4-hydroxy-3-methylbut-2-enyl-diphosphate synthase: ispG.
7) 1-Hydroxy-2-methyl-2-butenyl 4-diphosphate <=> Isopentenyl diphosphate. 1-Hydroxy-2-methyl-2-butenyl 4-diphosphate + 2 Reduced ferredoxin + 2 H+ <=> Isopentenyl diphosphate + 2 Oxidized ferredoxin + H2O (R05884, EC 1.17.7.4). Catalysed by 4-hydroxy-3-methylbut-2-en-1-yl diphosphate reductase: ispH (SFPGR_11130).
8) Isopentenyl diphosphate <=> Dimethylallyl diphosphate. Reaction R01123. No gene is listed for this step.

Ubiquinone biosynthesis, O2-independent, prokaryotes, chorismate (+ polyprenyl-PP) => ubiquinol (module M00989, partly present)
1) Chorismate <=> 4-Hydroxybenzoate. Reaction R01302 (ubiC, rapK), as in step 1 of module M00117.
2) 4-Hydroxybenzoate + all-trans-Polyprenyl diphosphate <=> 4-Hydroxy-3-polyprenylbenzoate. Reaction R05000 (ubiA), as in step 2 of module M00117.
3) 4-Hydroxy-3-polyprenylbenzoate <=> 2-Polyprenylphenol. Reaction R04985 (ubiD, ubiX), as in step 3 of module M00117.
4) 2-Polyprenylphenol <=> 2-Polyprenyl-6-hydroxyphenol. 2-Polyprenylphenol + Prephenate + Acceptor <=> 2-Polyprenyl-6-hydroxyphenol + Phenylpyruvate + CO2 + Reduced acceptor (R13439, EC 1.97.1.15). Catalysed by 2-(all-trans-polyprenyl)phenol 6-hydroxylase (prephenate) UbiU: SFPGR_19880.
5) 2-Polyprenyl-6-hydroxyphenol <=> 2-Polyprenyl-6-methoxyphenol. Reaction R08769 (ubiG), as in step 5 of module M00117.
6) 2-Polyprenyl-6-methoxyphenol <=> 2-Methoxy-6-all-trans-polyprenyl-1,4-benzoquinol. 2-Polyprenyl-6-methoxyphenol + Prephenate + Acceptor <=> 2-Methoxy-6-all-trans-polyprenyl-1,4-benzoquinol + Phenylpyruvate + CO2 + Reduced acceptor (R13440, EC 1.97.1.15). Catalysed by 2-(all-trans-polyprenyl)phenol 6-hydroxylase (prephenate) UbiU: SFPGR_19880.
7) 2-Methoxy-6-all-trans-polyprenyl-1,4-benzoquinol <=> 5-Methoxy-2-methyl-3-(all-trans-polyprenyl)benzene-1,4-diol. Reaction R09737 (ubiE_1, ubiE_2), as in step 7 of module M00117.
8) 5-Methoxy-2-methyl-3-(all-trans-polyprenyl)benzene-1,4-diol <=> 3-Demethylubiquinol. 5-Methoxy-2-methyl-3-(all-trans-polyprenyl)benzene-1,4-diol + Prephenate + Acceptor <=> 3-Demethylubiquinol + Phenylpyruvate + CO2 + Reduced acceptor (R13441, EC 1.97.1.15). Catalysed by 2-(all-trans-polyprenyl)phenol 6-hydroxylase (prephenate) UbiU: SFPGR_19880.
9) 3-Demethylubiquinol <=> Ubiquinol. Reaction R12657 (ubiG), as in step 9 of module M00117.

De novo pyrimidine biosynthesis, glutamine (+ PRPP) => UMP (module M00051, partly present)
1) L-Glutamine <=> Carbamoyl phosphate. 2 ATP + L-Glutamine + HCO3- + H2O <=> 2 ADP + Orthophosphate + L-Glutamate + Carbamoyl phosphate (R00575, EC 6.3.5.5). Catalysed by carbamoyl-phosphate synthase large subunit: carB (SFPGR_13880); carbamoyl-phosphate synthase small subunit: carA (SFPGR_13870).
2) Carbamoyl phosphate <=> N-Carbamoyl-L-aspartate. Carbamoyl phosphate + L-Aspartate <=> Orthophosphate + N-Carbamoyl-L-aspartate (R01397, EC 2.1.3.2). Catalysed by aspartate carbamoyltransferase catalytic subunit: pyrB (SFPGR_00430).
3) N-Carbamoyl-L-aspartate <=> (S)-Dihydroorotate. (S)-Dihydroorotate + H2O <=> N-Carbamoyl-L-aspartate (R01993, EC 3.5.2.3). Catalysed by dihydroorotase: pyrC' (SFPGR_00420), pyrC (SFPGR_32270).
4) (S)-Dihydroorotate <=> Orotate. (S)-Dihydroorotate + Quinone <=> Orotate + Hydroquinone (R01868, EC 1.3.5.2). Catalysed by dihydroorotate dehydrogenase: pyrD (SFPGR_15300).
5) Orotate + 5-Phospho-alpha-D-ribose 1-diphosphate <=> Orotidine 5'-phosphate. Orotidine 5'-phosphate + Diphosphate <=> Orotate + 5-Phospho-alpha-D-ribose 1-diphosphate (R01870, EC 2.4.2.10). Catalysed by orotate phosphoribosyltransferase: pyrE (SFPGR_01500).
6) Orotidine 5'-phosphate <=> UMP. Orotidine 5'-phosphate <=> UMP + CO2 (R00965, EC 4.1.1.23). Catalysed by orotidine-5'-phosphate decarboxylase: pyrF (SFPGR_20080).

Thiamine biosynthesis, prokaryotes, AIR (+ DXP/glycine) => TMP/TPP (module M00895, partly present)
1) Sulfur-carrier protein <=> Adenylyl-[sulfur-carrier protein]. Reaction R07459. No gene is listed for this step.
2) Adenylyl-[sulfur-carrier protein] <=> Thiocarboxy-[sulfur-carrier protein]. Reaction R07461. No gene is listed for this step.
3) New starting compound: Glycine <=> Iminoglycine. Glycine + Oxygen <=> Iminoglycine + Hydrogen peroxide (R07463, EC 1.4.3.19). Catalysed by glycine oxidase: SFPGR_11020.
4) 1-Deoxy-D-xylulose 5-phosphate + Iminoglycine + Thiocarboxy-[sulfur-carrier protein] <=> 2-[(2R,5Z)-2-Carboxy-4-methylthiazol-5(2H)-ylidene]ethyl phosphate. 1-Deoxy-D-xylulose 5-phosphate + Iminoglycine + Thiocarboxy-[sulfur-carrier protein] <=> 2-[(2R,5Z)-2-Carboxy-4-methylthiazol-5(2H)-ylidene]ethyl phosphate + Sulfur-carrier protein + 2 H2O (R10247, EC 2.8.1.10). Catalysed by thiazole synthase: thiG (SFPGR_05730).
5) 2-[(2R,5Z)-2-Carboxy-4-methylthiazol-5(2H)-ylidene]ethyl phosphate <=> 2-(2-Carboxy-4-methylthiazol-5-yl)ethyl phosphate. Reaction R09977. No gene is listed for this step.
6) New starting compound: Aminoimidazole ribotide <=> 4-Amino-2-methyl-5-(phosphooxymethyl)pyrimidine. Aminoimidazole ribotide + S-Adenosyl-L-methionine <=> 4-Amino-2-methyl-5-(phosphooxymethyl)pyrimidine + 5'-Deoxyadenosine + L-Methionine + Formate + CO (R03472, EC 4.1.99.17). Catalysed by phosphomethylpyrimidine synthase: thiC (SFPGR_31360).
7) 4-Amino-2-methyl-5-(phosphooxymethyl)pyrimidine <=> 4-Amino-5-hydroxymethyl-2-methylpyrimidine diphosphate. ATP + 4-Amino-2-methyl-5-(phosphooxymethyl)pyrimidine <=> ADP + 4-Amino-5-hydroxymethyl-2-methylpyrimidine diphosphate (R04509, EC 2.7.4.7). Catalysed by hydroxymethylpyrimidine/phosphomethylpyrimidine kinase: SFPGR_31280.
8) 4-Amino-5-hydroxymethyl-2-methylpyrimidine diphosphate + 2-(2-Carboxy-4-methylthiazol-5-yl)ethyl phosphate <=> Thiamin monophosphate. 4-Amino-5-hydroxymethyl-2-methylpyrimidine diphosphate + 2-(2-Carboxy-4-methylthiazol-5-yl)ethyl phosphate <=> Thiamin monophosphate + Diphosphate + CO2 (R10712, EC 2.5.1.3). Catalysed by thiamine-phosphate pyrophosphorylase: thiE (SFPGR_31270).
9) Thiamin monophosphate <=> Thiamin diphosphate. ATP + Thiamin monophosphate <=> ADP + Thiamin diphosphate (R00617, EC 2.7.4.16). Catalysed by thiamine-monophosphate kinase: thiL (SFPGR_07970).

Methanofuran biosynthesis (module M00935, partly present)
1) D-Glyceraldehyde 3-phosphate <=> (5-Formylfuran-3-yl)methyl phosphate. (5-Formylfuran-3-yl)methyl phosphate + Orthophosphate + 2 H2O <=> 2 D-Glyceraldehyde 3-phosphate (R10935, EC 4.2.3.153). Catalysed by (5-formylfuran-3-yl)methyl phosphate synthase: SFPGR_25860.
2) (5-Formylfuran-3-yl)methyl phosphate <=> [5-(Aminomethyl)furan-3-yl]methyl phosphate. Reaction R11038. No gene is listed for this step.
3) [5-(Aminomethyl)furan-3-yl]methyl phosphate <=> [5-(Aminomethyl)furan-3-yl]methyl diphosphate. [5-(Aminomethyl)furan-3-yl]methyl phosphate + ATP <=> [5-(Aminomethyl)furan-3-yl]methyl diphosphate + ADP (R11039, EC 2.7.4.31). Catalysed by 5-(aminomethyl)-3-furanmethanol phosphate kinase: SFPGR_25880.
4) New starting compound: L-Tyrosine <=> Tyramine. L-Tyrosine <=> Tyramine + CO2 (R00736, EC 4.1.1.25, 4.1.1.28). Catalysed by aromatic-L-amino-acid/L-tryptophan decarboxylase: SFPGR_12930; tyrosine decarboxylase / aspartate 1-decarboxylase: SFPGR_25870.
5) Tyramine <=> gamma-Glutamyltyramine. ATP + Tyramine + L-Glutamate <=> ADP + Orthophosphate + gamma-Glutamyltyramine (R10902, EC 6.3.4.24). Catalysed by tyramine---L-glutamate ligase: SFPGR_25910.
6) [5-(Aminomethyl)furan-3-yl]methyl diphosphate + gamma-Glutamyltyramine <=> (4-{4-[2-(gamma-L-Glutamylamino)ethyl]phenoxymethyl}furan-2-yl)methanamine. [5-(Aminomethyl)furan-3-yl]methyl diphosphate + gamma-Glutamyltyramine <=> (4-{4-[2-(gamma-L-Glutamylamino)ethyl]phenoxymethyl}furan-2-yl)methanamine + Diphosphate (R11040, EC 2.5.1.131). Catalysed by (4-(4-[2-(gamma-L-glutamylamino)ethyl]phenoxymethyl)furan-2-yl)methanamine synthase: SFPGR_25900.

Pantothenate biosynthesis, valine/L-aspartate => pantothenate (module M00119, partly present)
1) L-Valine <=> 3-Methyl-2-oxobutanoic acid. Reaction R01214 (ilvE), as in step 5 of module M00019.
2) 3-Methyl-2-oxobutanoic acid <=> 2-Dehydropantoate. 5,10-Methylenetetrahydrofolate + 3-Methyl-2-oxobutanoic acid + H2O <=> Tetrahydrofolate + 2-Dehydropantoate (R01226, EC 2.1.2.11). Catalysed by 3-methyl-2-oxobutanoate hydroxymethyltransferase: panB_1 (SFPGR_21840), panB_2 (SFPGR_27360).
3) 2-Dehydropantoate <=> (R)-Pantoate. Reaction R02472. No gene is listed for this step.
4) New starting compound: L-Aspartate <=> beta-Alanine. L-Aspartate <=> beta-Alanine + CO2 (R00489, EC 4.1.1.11). Catalysed by aspartate 1-decarboxylase: panD (SFPGR_27380); tyrosine decarboxylase / aspartate 1-decarboxylase: SFPGR_25870.
5) (R)-Pantoate + beta-Alanine <=> Pantothenate. ATP + (R)-Pantoate + beta-Alanine <=> AMP + Diphosphate + Pantothenate (R02473, EC 6.3.2.1). Catalysed by pantoate--beta-alanine ligase: panC (SFPGR_27370).

Pyridoxal phosphate biosynthesis, erythrose-4P => pyridoxal-P (module M00124, partly present)
1) D-Erythrose 4-phosphate <=> 4-Phospho-D-erythronate. Reaction R01825. No gene is listed for this step.
2) 4-Phospho-D-erythronate <=> 2-Oxo-3-hydroxy-4-phosphobutanoate. Reaction R04210. No gene is listed for this step.
3) 2-Oxo-3-hydroxy-4-phosphobutanoate <=> O-Phospho-4-hydroxy-L-threonine. O-Phospho-4-hydroxy-L-threonine + 2-Oxoglutarate <=> 2-Oxo-3-hydroxy-4-phosphobutanoate + L-Glutamate (R05085, EC 2.6.1.52). Catalysed by phosphoserine aminotransferase: serC.
4) O-Phospho-4-hydroxy-L-threonine <=> 2-Amino-3-oxo-4-phosphonooxybutyrate. O-Phospho-4-hydroxy-L-threonine + NAD+ <=> 2-Amino-3-oxo-4-phosphonooxybutyrate + NADH + H+ (R05681, EC 1.1.1.262). Catalysed by 4-hydroxythreonine-4-phosphate dehydrogenase: pdxA (SFPGR_03170).
5) 2-Amino-3-oxo-4-phosphonooxybutyrate <=> 3-Amino-2-oxopropyl phosphate. 2-Amino-3-oxo-4-phosphonooxybutyrate <=> 3-Amino-2-oxopropyl phosphate + CO2 (R07406, EC 1.1.1.262). Catalysed by 4-hydroxythreonine-4-phosphate dehydrogenase: pdxA.
6) 3-Amino-2-oxopropyl phosphate <=> Pyridoxine phosphate. 3-Amino-2-oxopropyl phosphate + 1-Deoxy-D-xylulose 5-phosphate <=> Pyridoxine phosphate + Orthophosphate + 2 H2O (R05838, EC 2.6.99.2). Catalysed by pyridoxine 5-phosphate synthase: pdxJ (SFPGR_27570).
7) Pyridoxine phosphate <=> Pyridoxal phosphate. Reaction R00278. No gene is listed for this step.

Adenine ribonucleotide degradation, AMP => Urate (module M00958, partly present)
1) AMP <=> IMP. Reaction R00181. No gene is listed for this step.
2) IMP <=> Inosine. IMP + H2O <=> Inosine + Orthophosphate (R01126, EC 3.1.3.5, 3.1.3.-). Catalysed by 5'/3'-nucleotidase: surE (SFPGR_16620); GMP/IMP 5'-nucleotidase: SFPGR_16660.
3) From the substrate of step 1: AMP <=> Adenosine. AMP + H2O <=> Adenosine + Orthophosphate (R00183, EC 3.1.3.5). Catalysed by 5'/3'-nucleotidase: surE.
4) Adenosine <=> Inosine. Adenosine + H2O <=> Inosine + Ammonia (R01560, EC 3.5.4.4). Catalysed by purine-nucleoside/S-methyl-5'-thioadenosine phosphorylase / adenosine deaminase: SFPGR_13450.
5) Inosine <=> Hypoxanthine. Inosine + Orthophosphate <=> Hypoxanthine + alpha-D-Ribose 1-phosphate (R01863, EC 2.4.2.1). Catalysed by purine-nucleoside/S-methyl-5'-thioadenosine phosphorylase / adenosine deaminase: SFPGR_13450; purine/pyrimidine-nucleoside phosphorylase: SFPGR_15500.
6) Hypoxanthine <=> Xanthine. Reaction R01768 or R01769. No gene is listed for this step.
7) Xanthine <=> Urate. Reaction R02103 or R02107. No gene is listed for this step.

Tyrosine biosynthesis, chorismate => HPP => tyrosine (module M00025, partly present)
1) Chorismate <=> Prephenate (R01715, EC 5.4.99.5). Catalysed by chorismate mutase / prephenate dehydratase: pheA (SFPGR_20170).
2) Prephenate <=> 3-(4-Hydroxyphenyl)pyruvate. Prephenate + NAD+ <=> 3-(4-Hydroxyphenyl)pyruvate + CO2 + NADH + H+ (R01728, EC 1.3.1.12). Catalysed by prephenate dehydrogenase: SFPGR_20140.
3) 3-(4-Hydroxyphenyl)pyruvate <=> L-Tyrosine. L-Tyrosine + 2-Oxoglutarate <=> 3-(4-Hydroxyphenyl)pyruvate + L-Glutamate (R00734, EC 2.6.1.1, 2.6.1.9). Catalysed by aspartate aminotransferase: aspC (SFPGR_21620); histidinol-phosphate aminotransferase: hisC1, hisC2.

C1-unit interconversion, prokaryotes (module M00140, partly present)
1) Tetrahydrofolate <=> 5,10-Methylenetetrahydrofolate. Reaction R00945 (glyA1), as in step 6 of module M00532.
2) 5,10-Methylenetetrahydrofolate <=> 5,10-Methenyltetrahydrofolate. 5,10-Methylenetetrahydrofolate + NADP+ <=> 5,10-Methenyltetrahydrofolate + NADPH (R01220, EC 1.5.1.5). Catalysed by methylenetetrahydrofolate dehydrogenase (NADP+) / methenyltetrahydrofolate cyclohydrolase: folD_1 (SFPGR_21880), folD_2 (SFPGR_25770).
3) 5,10-Methenyltetrahydrofolate <=> 10-Formyltetrahydrofolate. 5,10-Methenyltetrahydrofolate + H2O <=> 10-Formyltetrahydrofolate + H+ (R01655, EC 3.5.4.9). Catalysed by methylenetetrahydrofolate dehydrogenase (NADP+) / methenyltetrahydrofolate cyclohydrolase: folD_1, folD_2.
4) 10-Formyltetrahydrofolate <=> Tetrahydrofolate. Reaction R00943. No gene is listed for this step.

Assimilatory sulfate reduction, sulfate => H2S (module M00176, partly present)
1) Sulfate <=> Adenylyl sulfate. ATP + Sulfate <=> Diphosphate + Adenylyl sulfate (R00529, EC 2.7.7.4). Catalysed by sulfate adenylyltransferase subunit 1: SFPGR_18700; sulfate adenylyltransferase subunit 2: cysD (SFPGR_18710); sulfate adenylyltransferase: sat (SFPGR_27990), sopT (SFPGR_30620).
2) Adenylyl sulfate <=> 3'-Phosphoadenylyl sulfate. Reaction R00509. No gene is listed for this step.
3) 3'-Phosphoadenylyl sulfate <=> Sulfite. Thioredoxin + 3'-Phosphoadenylyl sulfate <=> Thioredoxin disulfide + Sulfite + Adenosine 3',5'-bisphosphate (R02021, EC 1.8.4.8). Catalysed by phosphoadenosine phosphosulfate reductase: cysH (SFPGR_18720).
4) Sulfite <=> Hydrogen sulfide. Hydrogen sulfide + 6 Oxidized ferredoxin + 3 H2O <=> Sulfite + 6 Reduced ferredoxin + 6 H+ (R00859, EC 1.8.7.1). Catalysed by sulfite reductase (ferredoxin): SFPGR_18730.

Isoleucine biosynthesis, pyruvate => 2-oxobutanoate (module M00535, partly present)
1) Pyruvate <=> (R)-2-Methylmalate. Reaction R07399. No gene is listed for this step.
2) (R)-2-Methylmalate <=> 2-Methylmaleate. (R)-2-Methylmalate <=> 2-Methylmaleate + H2O (R03896, EC 4.2.1.35). Catalysed by 3-isopropylmalate/(R)-2-methylmalate dehydratase large subunit: leuC; 3-isopropylmalate/(R)-2-methylmalate dehydratase small subunit: leuD.
3) 2-Methylmaleate <=> D-erythro-3-Methylmalate. 2-Methylmaleate + H2O <=> D-erythro-3-Methylmalate (R03898, EC 4.2.1.35). Catalysed by 3-isopropylmalate/(R)-2-methylmalate dehydratase large subunit: leuC; 3-isopropylmalate/(R)-2-methylmalate dehydratase small subunit: leuD.
4) D-erythro-3-Methylmalate <=> 2-Oxobutanoate. 2-Oxobutanoate + CO2 + NADH + H+ <=> D-erythro-3-Methylmalate + NAD+ (R00994, EC 1.1.1.85). Catalysed by 3-isopropylmalate dehydrogenase: leuB.

Und-P-alpha-L-Ara4N biosynthesis, UDP-Glc => UDP-L-Ara4FN => Und-P-alpha-L-Ara4N (module M00761, partly present)
1) UDP-glucose <=> UDP-glucuronate. Reaction R00286 (rkpK), as in step 1 of module M00999.
2) UDP-glucuronate <=> UDP-L-Ara4O. Reaction R07658. No gene is listed for this step.
3) UDP-L-Ara4O <=> UDP-L-Ara4N. Reaction R07659. No gene is listed for this step.
4) UDP-L-Ara4N <=> UDP-L-Ara4FN. Reaction R07660. No gene is listed for this step.
5) UDP-L-Ara4FN <=> Undecaprenyl phosphate alpha-L-Ara4FN. UDP-L-Ara4FN + di-trans,poly-cis-Undecaprenyl phosphate <=> Undecaprenyl phosphate alpha-L-Ara4FN + UDP (R07661, EC 2.4.2.53). Catalysed by undecaprenyl-phosphate 4-deoxy-4-formamido-L-arabinose transferase: SFPGR_04690, SFPGR_28630.
6) Undecaprenyl phosphate alpha-L-Ara4FN <=> Undecaprenyl phosphate alpha-L-Ara4N. Undecaprenyl phosphate alpha-L-Ara4FN + H2O <=> Undecaprenyl phosphate alpha-L-Ara4N + Formate (R07662, EC 3.5.1.-). Catalysed by undecaprenyl phosphate-alpha-L-ara4FN deformylase: SFPGR_28690.
